AGORA2 Prevotella bryantii C21a: Tryptophan metabolism
Organism: Prevotella bryantii C21a
8 reactions and 8 genes.
Reactions are grouped by the subsystem they have in other AGORA2 strains.

- chorismate + L-glutamine → anthranilate + L-glutamate + H+ + Pyruvate in the cytoplasm. anthranilate synthase (EC 4.1.3.27), encoded by g.208709.CDS.466 and g.208709.CDS.271.
- anthranilate + 5-Phospho-alpha-D-ribose 1-diphosphate → Diphosphate + N-(5-Phospho-D-ribosyl)anthranilate in the cytoplasm. anthranilate phosphoribosyltransferase (EC 2.4.2.18), encoded by g.208709.CDS.142.
- N-(5-Phospho-D-ribosyl)anthranilate ⇌ 1-(2-Carboxyphenylamino)-1-deoxy-D-ribulose 5-phosphate in the cytoplasm. phosphoribosylanthranilate isomerase (EC 5.3.1.24), encoded by g.208709.CDS.330.
- 1-(2-Carboxyphenylamino)-1-deoxy-D-ribulose 5-phosphate + H+ → C-(3-Indolyl)-glycerol 3-phosphate + CO2 + H2O in the cytoplasm. indole-3-glycerol-phosphate synthase (EC 4.1.1.48), encoded by g.208709.CDS.165.
- C-(3-Indolyl)-glycerol 3-phosphate + L-serine → Glyceraldehyde 3-phosphate + H2O + L-tryptophan in the cytoplasm. tryptophan synthase (indoleglycerol phosphate) (EC 4.2.1.20), encoded by (g.208709.CDS.123 and g.208709.CDS.672) or g.208709.CDS.2312.
- C-(3-Indolyl)-glycerol 3-phosphate → Glyceraldehyde 3-phosphate + Indole in the cytoplasm. tryptophan synthase (indoleglycerol phosphate) (EC 4.1.2.8, 4.2.1.20), encoded by (g.208709.CDS.672 and g.208709.CDS.123) or g.208709.CDS.2312.
- Indole + L-serine → H2O + L-tryptophan in the cytoplasm. tryptophan synthase (indole) (EC 4.2.1.122, 4.2.1.20), encoded by (g.208709.CDS.672 and g.208709.CDS.123) or g.208709.CDS.2312.
- chorismate + Ammonium → anthranilate + H2O + H+ + Pyruvate in the cytoplasm. anthranilate synthase 2 (EC 4.1.3.27), encoded by g.208709.CDS.271 and g.208709.CDS.466.